Transport in Mycoplasmoides pneumoniae
Subsystem of 2104.464 (emmamglass/Bacterial_Pathogens_GENRE_Database), a genome-scale metabolic model of Mycoplasmoides pneumoniae. It holds 42 reactions.
The model file names no subsystems; reactions are grouped by the subsystem or pathway that their identifiers have in BiGG, VMH, KEGG or MetaCyc, so a group may be only a fragment of its pathway.

reaction | equation | compartment | EC | gene rule | PMID
rxn13096_c: Mitochondrial thiamine pyrophosphate carrier 1 | TPP [extracellular] ⇌ TPP [cytosol] | several | - | - | -
rxn44825_c: Cotransport of L-histidine and H+ | 2 H+ [extracellular] + 2 L-Histidine [extracellular] ⇌ 2 H+ [cytosol] + 2 L-Histidine [cytosol] | several | - | - | -
rxn30281_c: Dipeptide transport (met-ala) | L-met-L-ala [extracellular] ⇌ L-met-L-ala [cytosol] | several | - | - | -
rxn11316_c: rxn11316 | 3-Methyl-2-oxobutanoate [extracellular] ⇌ 3-Methyl-2-oxobutanoate [cytosol] | several | - | - | -
rxn41398_c: electrogenic potassium:proton antiport | 2 H+ [extracellular] + K+ [extracellular] ⇌ K+ [cytosol] + 2 H+ [cytosol] | several | - | - | -
rxn34197_c: Adp/Atp Transporter, Glyxoxysome | 3 H+ [extracellular] ⇌ ATP [cytosol] + ADP [cytosol] + 3 H+ [cytosol] | several | - | - | -
rxn12863_c: ATP-dependent permease AUS1 | Episterol [extracellular] ⇌ Episterol [cytosol] | several | - | - | -
rxn10577_c: Nitrogen exchange, diffusion | N2 [extracellular] ⇌ N2 [cytosol] | several | - | - | -
rxn13121_c: Transport of dethiobiotin, mitochondrial | Dethiobiotin [extracellular] ⇌ Dethiobiotin [cytosol] | several | - | - | -
rxn09677_c: Transport Of Oxidized Glutathione, Extracellular | Oxidized glutathione [extracellular] ⇌ Oxidized glutathione [cytosol] | several | - | - | -
rxn09841_c: fatty acid peroxisomal transport | hexacosanoate [extracellular] ⇌ hexacosanoate [cytosol] | several | - | - | -
rxn13745_c: Sulfite Reductase (menaquinone) | Sulfite [extracellular] + 3 mql7 [extracellular] + H+ [extracellular] ⇌ 3 Menaquinone 7 [cytosol] + 3 H2O [cytosol] + H+ [cytosol] + H2S [cytosol] | several | - | - | -
rxn13678_c: Co(III) Reductase: S. oneidensis | 2 Co3+ [extracellular] + mql7 [extracellular] ⇌ 2 H+ [cytosol] + 2 Co2+ [cytosol] + Menaquinone 7 [cytosol] | several | - | - | -
rxn08241_c: cobalt (Co+2) transport via diffusion (extracellular to periplasm) | Co2+ [extracellular] ⇌ Co2+ [cytosol] | several | - | - | -
rxn31570_c: Intracellular_FADH2_transport | FADH2 [extracellular] ⇌ FADH2 [cytosol] | several | - | - | -
rxn05618_c: manganese transport in via proton symport | Mn2+ [extracellular] + H+ [extracellular] ⇌ Mn2+ [cytosol] + H+ [cytosol] | several | 2.A.55.-.- | - | -
rxn08921_c: magnesium (Mg+2) transport in/out via proton antiport (periplasm) | Mg [extracellular] + 2 H+ [extracellular] ⇌ Mg [cytosol] + 2 H+ [cytosol] | several | - | - | -
rxn09640_c: Squalene-2,3-epoxide endoplamic reticular transport | Squalene 2,3-oxide [extracellular] ⇌ Squalene 2,3-oxide [cytosol] | several | - | - | -
rxn08188_c: calcium / sodium antiporter (1:1) | Na+ [extracellular] + Ca2+ [extracellular] ⇌ Ca2+ [cytosol] + Na+ [cytosol] | several | - | - | -
rxn09719_c: PRPP reversible transport, mitochondrial | PRPP [extracellular] ⇌ PRPP [cytosol] | several | - | - | -
rxn08562_c: glycerophoglycerol transport via diffusion (extracellular to periplasm) | Glycerophosphoglycerol [extracellular] ⇌ Glycerophosphoglycerol [cytosol] | several | - | - | -
rxn11317_c: 3Mop Reversible Trasport | 3MOP [extracellular] ⇌ 3MOP [cytosol] | several | - | - | -
rxn05305_c: L-Lysine Transport Out Via Proton Antiport Reversible | L-Lysine [extracellular] + H+ [extracellular] ⇌ L-Lysine [cytosol] + H+ [cytosol] | several | - | - | -
rxn47859_c: Cotransport of L-alanine and H+ | 2 L-Alanine [extracellular] + 2 H+ [extracellular] ⇌ 2 L-Alanine [cytosol] + 2 H+ [cytosol] | several | - | - | -
rxn05244_c: Trans-Rxnbwi-115637.Ce.Maizeexp.Ile_Ile | H+ [extracellular] + L-Isoleucine [extracellular] ⇌ H+ [cytosol] + L-Isoleucine [cytosol] | several | - | - | -
rxn10155_c: L-asparate transport via proton symport (3 H) | L-Aspartate [extracellular] + 3 H+ [extracellular] ⇌ L-Aspartate [cytosol] + 3 H+ [cytosol] | several | - | - | -
rxn42058_c: Cotransport of L-glycine and H+ | 2 Glycine [extracellular] + 2 H+ [extracellular] ⇌ 2 Glycine [cytosol] + 2 H+ [cytosol] | several | - | - | -
rxn27379_c: sodium independent glutamine/arginine exchange | L-Arginine [extracellular] + L-Glutamine [extracellular] ⇌ L-Arginine [cytosol] + L-Glutamine [cytosol] | several | - | - | -
rxn32502_c: - | L-Glutamate [extracellular] + L-Proline [extracellular] ⇌ L-Glutamate [cytosol] + L-Proline [cytosol] | several | - | - | -
rxn05638_c: Trans-Rxnbwi-115637.Ce.Maizeexp.Pro_Pro | H+ [extracellular] + L-Proline [extracellular] ⇌ H+ [cytosol] + L-Proline [cytosol] | several | - | - | -
rxn05226_c: D-Glucose Transport Via Pep:Pyr Pts | D-Glucose [extracellular] + Phosphoenolpyruvate [cytosol] → Pyruvate [cytosol] + D-glucose-6-phosphate [cytosol] | several | - | - | -
rxn42988_c: Cotransport of L-serine and H+ | 2 L-Serine [extracellular] + 2 H+ [extracellular] ⇌ 2 L-Serine [cytosol] + 2 H+ [cytosol] | several | - | - | -
rxn46214_c: Cotransport of L-leucine and H+ | 2 H+ [extracellular] + 2 L-Leucine [extracellular] ⇌ 2 H+ [cytosol] + 2 L-Leucine [cytosol] | several | - | - | -
rxn47074_c: Cotransport of L-cysteine and H+ | 2 H+ [extracellular] + 2 L-Cysteine [extracellular] ⇌ 2 H+ [cytosol] + 2 L-Cysteine [cytosol] | several | - | - | -
rxn08233_c: Chloride/Proton Antiport | 2 Cl- [extracellular] + H+ [extracellular] ⇌ H+ [cytosol] + 2 Cl- [cytosol] | several | - | - | -
rxn05663_c: Trans-Rxnbwi-115637.Ce.Maizeexp.Trp_Trp | L-Tryptophan [extracellular] + H+ [extracellular] ⇌ L-Tryptophan [cytosol] + H+ [cytosol] | several | 2.A.3.1.- | - | -
rxn40745_c: Cotransport of L-phenylalanine and H+ | 2 L-Phenylalanine [extracellular] + 2 H+ [extracellular] ⇌ 2 L-Phenylalanine [cytosol] + 2 H+ [cytosol] | several | - | - | -
rxn05300_c: Trans-Rxnbwi-115637.Ce.Maizeexp.Thr_Thr | H+ [extracellular] + L-Threonine [extracellular] ⇌ H+ [cytosol] + L-Threonine [cytosol] | several | - | - | -
rxn05508_c: Trans-Rxnbwi-115637.Ce.Maizeexp.Asn_Asn | H+ [extracellular] + L-Asparagine [extracellular] ⇌ H+ [cytosol] + L-Asparagine [cytosol] | several | - | - | -
rxn05301_c: Trans-Rxnbwi-115637.Ce.Maizeexp.Tyr_Tyr | L-Tyrosine [extracellular] + H+ [extracellular] ⇌ H+ [cytosol] + L-Tyrosine [cytosol] | several | 2.A.3.1.- | - | -
rxn05669_c: Trans-Rxnbwi-115637.Ce.Maizeexp.Val_Val | H+ [extracellular] + L-Valine [extracellular] ⇌ H+ [cytosol] + L-Valine [cytosol] | several | - | - | -
rxn47471_c: Cotransport of L-methionine and H+ | 2 L-Methionine [extracellular] + 2 H+ [extracellular] ⇌ 2 L-Methionine [cytosol] + 2 H+ [cytosol] | several | - | - | -